Lactobacillus plantarum strain Kanjika2007 (Tjmoutinho/Lactobacillus): Pantothenate and CoA biosynthesis
Organism: Lactiplantibacillus plantarum
11 reactions and 8 genes.
The model file names no subsystems; reactions are grouped by the subsystem or pathway that their identifiers have in BiGG, VMH, KEGG or MetaCyc, so a group may be only a fragment of its pathway.

1. ATP:pantothenate 4'-phosphotransferase (rxn12510_c), EC 2.7.1.33
   ATP + PAN ⇌ ADP + H+ + 4-phosphopantothenate  (cytosol)
   Genes: 1590_._307_._peg_._1931 or 1590_._307_._peg_._1931

2. (R)-4'-Phosphopantothenate:L-cysteine ligase (rxn09177_c), EC 6.3.2.5
   CTP + L-Cysteine + 4-phosphopantothenate → PPi + CMP + 2 H+ + (R)-4'-Phosphopantothenoyl-L-cysteine  (cytosol)
   Genes: 1590_._307_._peg_._268

3. ATP:pantothenate 4'-phosphotransferase (rxn03047_c), EC 2.7.1.33
   ATP + N-Pantothenoylcysteine ⇌ ADP + H+ + (R)-4'-Phosphopantothenoyl-L-cysteine  (cytosol)
   Genes: 1590_._307_._peg_._1931

4. N-[(R)-4'-Phosphopantothenoyl]-L-cysteine carboxy-lyase (rxn02341_c), EC 4.1.1.36
   H+ + (R)-4'-Phosphopantothenoyl-L-cysteine → CO2 + Phosphopantetheine  (cytosol)
   Genes: 1590_._307_._peg_._268 and 1590_._307_._peg_._268

5. ATP:pantetheine-4'-phosphate adenylyltransferase (rxn02175_c), EC 2.7.7.3
   ATP + Phosphopantetheine ⇌ PPi + Dephospho-CoA  (cytosol)
   Genes: 1590_._307_._peg_._893

6. ATP:dephospho-CoA 3'-phosphotransferase (rxn00100_c), EC 2.7.1.24
   ATP + Dephospho-CoA → ADP + CoA + H+  (cytosol)
   Genes: 1590_._307_._peg_._177

7. ATP:pantothenate 4'-phosphotransferase (rxn02128_c), EC 2.7.1.33, 2.7.1.34
   ATP + Pantetheine ⇌ ADP + H+ + Phosphopantetheine  (cytosol)
   Genes: 1590_._307_._peg_._1931

8. (R)-4'-Phosphopantothenate:L-cysteine ligase (rxn12512_c), EC 6.3.2.5, 6.3.2.51
   ATP + L-Cysteine + 4-phosphopantothenate → PPi + AMP + 2 H+ + (R)-4'-Phosphopantothenoyl-L-cysteine  (cytosol)
   Genes: 1590_._307_._peg_._268

9. (R)-Pantoate:NADP+ 2-oxidoreductase (rxn01790_c), EC 1.1.1.169
   NADP + Pantoate ⇌ NADPH + H+ + 2-Dehydropantoate  (cytosol)
   Genes: (1590_._307_._peg_._1233 or 1590_._307_._peg_._815 or 1590_._307_._peg_._928) or (1590_._307_._peg_._1233 or 1590_._307_._peg_._815 or 1590_._307_._peg_._928)

10. 5,10-Methylenetetrahydrofolate:3-methyl-2-oxobutanoate hydroxymethyltransferase (rxn00912_c), EC 2.1.2.11
   H2O + 3-Methyl-2-oxobutanoate + 5-10-Methylenetetrahydrofolate ⇌ Tetrahydrofolate + 2-Dehydropantoate  (cytosol)
   Genes: 1590_._307_._peg_._2560

11. CoA:apo-[acyl-carrier-protein] pantetheinephosphotransferase (rxn06023_c), EC 2.7.8.-, 2.7.8.7
   CoA + apo-ACP → Adenosine 3-5-bisphosphate + ACP  (cytosol)